filtered-Reactions.tbl (DriesClose/Validation-PaRMMoSaHN): adenine salvage
Organism: an organism or community that the file does not name
9 reactions and 4 genes.

1. AMP:diphosphate phospho-D-ribosyltransferase, EC 2.4.2.7
   PRPP + Adenine => PPi + H+ + AMP  (cytosol)
   Genes: MAHDIM_00525 or MAHDIM_03675 or MAHDIM_08255
   KEGG R00190; MetaNetX MNXR95482

2. IMP:diphosphate phospho-D-ribosyltransferase, EC 2.4.2.8
   PRPP + HYXN => PPi + H+ + IMP  (cytosol)
   Genes: MAHDIM_00525 or MAHDIM_08255
   KEGG R01132; MetaNetX MNXR100752

3. GMP:diphosphate 5-phospho-alpha-D-ribosyltransferase, EC 2.4.2.7
   PRPP + Guanine => PPi + H+ + GMP  (cytosol)
   Genes: MAHDIM_00525 or MAHDIM_03675 or MAHDIM_06525 or MAHDIM_08255
   KEGG R01229; MetaNetX MNXR100409

4. XMP:pyrophosphate phosphoribosyltransferase, EC 2.4.2.22
   PRPP + XAN => PPi + H+ + XMP  (cytosol)
   Genes: MAHDIM_00525 or MAHDIM_06525 or MAHDIM_08255
   KEGG R02142; MetaNetX MNXR105243

5. 1-(5'-Phosphoribosyl)-5-amino-4-imidazolecarboxamide:pyrophosphate phosphoribosyltransferase, EC 2.4.2.7
   PRPP + 5-Amino-4-imidazolecarboxyamide => PPi + H+ + AICAR  (cytosol)
   Genes: MAHDIM_03675
   KEGG R04378; MetaNetX MNXR95483

6. adenine phosphoribosyltransferase, EC 2.4.2.7
   PPi + H+ + AICAR <=> PRPP + C04051  (cytosol)
   Genes: MAHDIM_03675
   KEGG R04378; MetaNetX MNXR95483

7. 6-thioinosine 5'-monophosphate:diphosphate phospho-D-ribosyltransferase, EC 2.4.2.8
   PRPP + Mercaptopurine <=> PPi + 6-Thioinosine 5'-monophosphate  (cytosol)
   Genes: MAHDIM_00525 or MAHDIM_08255
   KEGG R08237; MetaNetX MNXR95099

8. 6-methylthiopurine 5'-monophosphate ribonucleotide:diphosphate phospho-D-ribosyltransferase, EC 2.4.2.8
   PRPP + 6-Methylmercaptopurine => PPi + 6-Methylthioinosine-5'-monophosphate  (cytosol)
   Genes: MAHDIM_00525 or MAHDIM_08255
   KEGG R08238; MetaNetX MNXR111796

9. 6-thioguanosine monophosphate:diphosphate phospho-D-ribosyltransferase, EC 2.4.2.8
   PRPP + Thioguanine <=> PPi + 6-Thioguanosine monophosphate  (cytosol)
   Genes: MAHDIM_00525 or MAHDIM_08255
   KEGG R08245; MetaNetX MNXR104799